Path2Models BMID000000141424: Fatty acid biosynthesis
Organism: Stigmatella aurantiaca (strain DW4/3-1)
45 reactions and 39 genes.
The model assigns no subsystems; reactions are grouped by the KEGG pathway of their KEGG reaction, so a group may be only a fragment of its pathway. Arrows are two-way because the pipeline did not curate directions.

1. Butyryl-[acyl-carrier protein]:malonyl-CoA C-acyltransferase(decarboxylating, oxoacyl- and enoyl-reducing and thioester-hydrolysing) (MNXR1844_i), EC 1.3.1.10
   H(+) + But-2-enoyl-[acyl-carrier protein] + NADPH <-> Butyryl-[acp] + NADP(+)  (intracellular)
   Genes: STAUR_7038 or STAUR_6711

2. butyryl-[acyl-carrier protein]:malonyl-[acyl-carrier-protein] C-acyltransferase (decarboxylating) (MNXR36125_i), EC 2.3.1.179, 2.3.1.180, 2.3.1.41, 2.3.1.85, 2.3.1.86
   CO(2) + 3-Oxohexanoyl-[acp] + holo-[acyl-carrier protein] <-> carboxyacetyl-[acyl-carrier protein] + Butyryl-[acp]  (intracellular)
   Genes: STAUR_5339 or STAUR_5618

3. Butyryl-[acyl-carrier protein]:malonyl-CoA C-acyltransferase(decarboxylating, oxoacyl- and enoyl-reducing) (MNXR1843_i), EC 1.3.1.9, 2.3.1.86
   H(+) + NADH(2-) + But-2-enoyl-[acyl-carrier protein] <-> Butyryl-[acp] + NAD(+)  (intracellular)
   Genes: STAUR_6711 or STAUR_7038

4. R07765 (MNXR1839_i), EC 1.3.1.93
   H(+) + NADH(2-) + (2E)-Octadecenoyl-[acp] <-> Octadecanoyl-[acyl-carrier protein] + NAD(+)  (intracellular)
   Genes: STAUR_6711

5. Acyl-[acyl-carrier-protein],hydrogen-donor:oxygen oxidoreductase (MNXR59480_i), EC 1.14.19.2
   Oleoyl-[acyl-carrier protein] + 2 H2O + an oxidized electron acceptor <-> Octadecanoyl-[acyl-carrier protein] + AH2 + dioxygen  (intracellular)
   Genes: STAUR_1482 or STAUR_6106 or STAUR_6107 or STAUR_6866

6. Hexadecanoyl-[acyl-carrier protein]:malonyl-CoA C-acyltransferase(decarboxylating, oxoacyl- and enoyl-reducing) (MNXR1835_i), EC 1.3.1.9, 2.3.1.86
   H(+) + NADH(2-) + trans-Hexadec-2-enoyl-[acp] <-> NAD(+) + palmitoyl-[acyl-carrier protein]  (intracellular)
   Genes: STAUR_6711 or STAUR_7038

7. Hexadecanoyl-[acyl-carrier protein:malonyl-CoA C-acyltransferase(decarboxylating, oxoacyl- and enoyl-reducing and thioester-hydrolysing) (MNXR1836_i), EC 1.3.1.10, 2.3.1.85
   H(+) + trans-Hexadec-2-enoyl-[acp] + NADPH <-> NADP(+) + palmitoyl-[acyl-carrier protein]  (intracellular)
   Genes: STAUR_7038 or STAUR_6711

8. R07762 (MNXR36453_i), EC 2.3.1.179, 2.3.1.199, 2.3.1.41
   CO(2) + 3-Oxostearoyl-[acp] + holo-[acyl-carrier protein] <-> carboxyacetyl-[acyl-carrier protein] + palmitoyl-[acyl-carrier protein]  (intracellular)
   Genes: STAUR_5339 or STAUR_5618

9. Acyl-[acyl-carrier-protein]:malonyl-[acyl-carrier-protein] C-acyltransferase (decarboxylating) (MNXR36022_i), EC 2.3.1.179, 2.3.1.180, 2.3.1.41, 2.3.1.85, 2.3.1.86
   acetyl-[acyl-carrier protein] + carboxyacetyl-[acyl-carrier protein] <-> acetoacetyl-[acyl-carrier protein] + CO(2) + holo-[acyl-carrier protein]  (intracellular)
   Genes: STAUR_0279 or STAUR_0374 or STAUR_2744 or STAUR_5622 or STAUR_5339 or STAUR_5618

10. acetyl-CoA:[acyl-carrier-protein] S-acetyltransferase (MNXR35617_i), EC 2.3.1.179, 2.3.1.180, 2.3.1.38, 2.3.1.41, 2.3.1.85, 2.3.1.86
   CoA + acetyl-[acyl-carrier protein] <-> acetyl-CoA(4-) + holo-[acyl-carrier protein]  (intracellular)
   Genes: STAUR_0279 or STAUR_0374 or STAUR_2744 or STAUR_5622

11. Tetradecanoyl-[acyl-carrier protein]:malonyl-[acyl-carrier-protein] C-acyltransferase (decarboxylating) (MNXR36129_i), EC 2.3.1.179, 2.3.1.180, 2.3.1.41, 2.3.1.85, 2.3.1.86
   CO(2) + 3-oxopalmitoyl-[acyl-carrier protein] + holo-[acyl-carrier protein] <-> carboxyacetyl-[acyl-carrier protein] + myristoyl-[acyl-carrier protein]  (intracellular)
   Genes: STAUR_5339 or STAUR_5618

12. dodecanoyl-[acyl-carrier-protein]:malonyl-[acyl-carrier-protein] C-acyltransferase (decarboxylating) (MNXR54913_i), EC 2.3.1.179, 2.3.1.180, 2.3.1.41, 2.3.1.85, 2.3.1.86
   CO(2) + 3-Oxotetradecanoyl-[acp] + holo-[acyl-carrier protein] <-> carboxyacetyl-[acyl-carrier protein] + a dodecanoyl-[acp]  (intracellular)
   Genes: STAUR_5339 or STAUR_5618

13. Dodecanoyl-[acyl-carrier protein]: malonyl-CoA C-acyltransferase(decarboxylating, oxoacyl- and enoyl-reducing and thioester-hydrolysing) (MNXR55309_i), EC 1.3.1.10, 2.3.1.85
   H(+) + trans-Dodec-2-enoyl-[acp] + NADPH <-> NADP(+) + a dodecanoyl-[acp]  (intracellular)
   Genes: STAUR_7038 or STAUR_6711

14. Dodecanoyl-[acyl-carrier protein]:malonyl-CoA C-acyltransferase(decarboxylating, oxoacyl- and enoyl-reducing) (MNXR55308_i), EC 1.3.1.9, 2.3.1.86
   H(+) + NADH(2-) + trans-Dodec-2-enoyl-[acp] <-> a dodecanoyl-[acp] + NAD(+)  (intracellular)
   Genes: STAUR_6711 or STAUR_7038

15. Dodecanoyl-[acyl-carrier-protein] hydrolase (MNXR36855_i), EC 3.1.2.14, 3.1.2.21
   H2O + a dodecanoyl-[acp] <-> H(+) + laurate + holo-[acyl-carrier protein]  (intracellular)

16. Decanoyl-[acyl-carrier protein]:malonyl-[acyl-carrier-protein] C-acyltransferase (decarboxylating) (MNXR36128_i), EC 2.3.1.179, 2.3.1.180, 2.3.1.41, 2.3.1.85, 2.3.1.86
   CO(2) + 3-Oxododecanoyl-[acp] + holo-[acyl-carrier protein] <-> decanoyl-[acyl-carrier protein] + carboxyacetyl-[acyl-carrier protein]  (intracellular)
   Genes: STAUR_5339 or STAUR_5618

17. Decanoyl-[acyl-carrier protein]:malonyl-CoA C-acyltransferase(decarboxylating, oxoacyl- and enoyl-reducing and thioester-hydrolysing) (MNXR1826_i), EC 1.3.1.10, 2.3.1.85
   H(+) + trans-Dec-2-enoyl-[acp] + NADPH <-> decanoyl-[acyl-carrier protein] + NADP(+)  (intracellular)
   Genes: STAUR_7038 or STAUR_6711

18. Decanoyl-[acyl-carrier protein]:malonyl-CoA C-acyltransferase(decarboxylating, oxoacyl- and enoyl-reducing) (MNXR1825_i), EC 1.3.1.9, 2.3.1.86
   H(+) + NADH(2-) + trans-Dec-2-enoyl-[acp] <-> decanoyl-[acyl-carrier protein] + NAD(+)  (intracellular)
   Genes: STAUR_6711 or STAUR_7038

19. Tetradecanoyl-[acyl-carrier protein]:malonyl-CoA C-acyltransferase(decarboxylating, oxoacyl- and enoyl-reducing) (MNXR1831_i), EC 1.3.1.9, 2.3.1.86
   H(+) + NADH(2-) + trans-Tetradec-2-enoyl-[acp] <-> myristoyl-[acyl-carrier protein] + NAD(+)  (intracellular)
   Genes: STAUR_6711 or STAUR_7038

20. Tetradecanoyl-[acyl-carrier protein]:malonyl-CoA C-acyltransferase(decarboxylating, oxoacyl- and enoyl-reducing and thioester-hydrolysing) (MNXR1832_i), EC 1.3.1.10, 2.3.1.85
   H(+) + trans-Tetradec-2-enoyl-[acp] + NADPH <-> NADP(+) + myristoyl-[acyl-carrier protein]  (intracellular)
   Genes: STAUR_7038 or STAUR_6711

21. Octanoyl-[acyl-carrier protein]:malonyl-CoA C-acyltransferase(decarboxylating, oxoacyl- and enoyl-reducing and thioester-hydrolysing) (MNXR1848_i), EC 1.3.1.10, 2.3.1.85
   H(+) + trans-Oct-2-enoyl-[acp] + NADPH <-> NADP(+) + octanoyl-[acyl-carrier protein]  (intracellular)
   Genes: STAUR_7038 or STAUR_6711

22. Hexanoyl-[acyl-carrier protein]:oxoacyl- and enoyl-reducing and thioester-hydrolysing) (MNXR1846_i), EC 1.3.1.10, 2.3.1.85
   H(+) + trans-Hex-2-enoyl-[acp] + NADPH <-> Hexanoyl-[acp] + NADP(+)  (intracellular)
   Genes: STAUR_7038 or STAUR_6711

23. hexanoyl-[acyl-carrier protein]:malonyl-[acyl-carrier-protein] C-acyltransferase (decarboxylating) (MNXR36126_i), EC 2.3.1.179, 2.3.1.180, 2.3.1.41, 2.3.1.85, 2.3.1.86
   CO(2) + 3-Oxooctanoyl-[acp] + holo-[acyl-carrier protein] <-> carboxyacetyl-[acyl-carrier protein] + Hexanoyl-[acp]  (intracellular)
   Genes: STAUR_5339 or STAUR_5618

24. Hexanoyl-[acyl-carrier protein]:malonyl-CoA C-acyltransferase(decarboxylating, oxoacyl- and enoyl-reducing) (MNXR1845_i), EC 1.3.1.9, 2.3.1.86
   H(+) + NADH(2-) + trans-Hex-2-enoyl-[acp] <-> Hexanoyl-[acp] + NAD(+)  (intracellular)
   Genes: STAUR_6711 or STAUR_7038

25. Octanoyl-[acyl-carrier protein]:malonyl-CoA C-acyltransferase(decarboxylating, oxoacyl- and enoyl-reducing) (MNXR1847_i), EC 1.3.1.9, 2.3.1.86
   H(+) + NADH(2-) + trans-Oct-2-enoyl-[acp] <-> NAD(+) + octanoyl-[acyl-carrier protein]  (intracellular)
   Genes: STAUR_6711 or STAUR_7038

26. Octanoyl-[acyl-carrier protein]:malonyl-[acyl-carrier-protein] C-acyltransferase (decarboxylating) (MNXR36127_i), EC 2.3.1.179, 2.3.1.180, 2.3.1.41, 2.3.1.85, 2.3.1.86
   CO(2) + 3-Oxodecanoyl-[acp] + holo-[acyl-carrier protein] <-> carboxyacetyl-[acyl-carrier protein] + octanoyl-[acyl-carrier protein]  (intracellular)
   Genes: STAUR_5339 or STAUR_5618

27. Malonyl-CoA:[acyl-carrier-protein] S-malonyltransferase (MNXR35619_i), EC 2.3.1.0, 2.3.1.39, 2.3.1.85, 2.3.1.86
   CoA + carboxyacetyl-[acyl-carrier protein] <-> malonyl-CoA(5-) + holo-[acyl-carrier protein]  (intracellular)
   Genes: STAUR_1573 or STAUR_5621

28. Acetyl-CoA:carbon-dioxide ligase (ADP-forming) (MNXR358_i), EC 6.4.1.2
   H(+) + malonyl-CoA(5-) + ADP + phosphate <-> acetyl-CoA(4-) + ATP + bicarbonate  (intracellular)
   Genes: STAUR_1680 or STAUR_3456 or STAUR_4502 or STAUR_6253 or STAUR_6436 or STAUR_6437

29. R07763 (MNXR192_i), EC 1.1.1.100
   H(+) + 3-Oxostearoyl-[acp] + NADPH <-> 3-Hydroxyoctadecanoyl-[acp] + NADP(+)  (intracellular)
   Genes: STAUR_0276 or STAUR_2087 or STAUR_2729 or STAUR_4743 or STAUR_5620 or STAUR_7849

30. R07764 (MNXR148_i), EC 4.2.1.134
   H2O + (2E)-Octadecenoyl-[acp] <-> 3-Hydroxyoctadecanoyl-[acp]  (intracellular)
   Genes: STAUR_5575

31. (3R)-3-Hydroxypalmitoyl-[acyl-carrier-protein]:NADP+ oxidoreductase (MNXR190_i), EC 1.1.1.100, 2.3.1.85, 2.3.1.86
   H(+) + 3-oxopalmitoyl-[acyl-carrier protein] + NADPH <-> (3R)-3-Hydroxypalmitoyl-[acyl-carrier protein] + NADP(+)  (intracellular)
   Genes: STAUR_0276 or STAUR_2087 or STAUR_2729 or STAUR_4743 or STAUR_5620 or STAUR_7849

32. (3R)-3-Hydroxypalmitoyl-[acyl-carrier-protein] hydro-lyase (MNXR146_i), EC 2.3.1.85, 2.3.1.86, 4.2.1.59, 4.2.1.61
   H2O + trans-Hexadec-2-enoyl-[acp] <-> (3R)-3-Hydroxypalmitoyl-[acyl-carrier protein]  (intracellular)
   Genes: STAUR_5575

33. (3R)-3-Hydroxytetradecanoyl-[acyl-carrier-protein]:NADP+ oxidoreductase (MNXR188_i), EC 1.1.1.100, 2.3.1.85, 2.3.1.86
   H(+) + 3-Oxotetradecanoyl-[acp] + NADPH <-> (3R)-3-Hydroxytetradecanoyl-[acyl-carrier protein] + NADP(+)  (intracellular)
   Genes: STAUR_0276 or STAUR_2087 or STAUR_2729 or STAUR_4743 or STAUR_5620 or STAUR_7849

34. (3R)-3-Hydroxypalmitoyl-[acyl-carrier-protein] hydro-lyase (MNXR144_i), EC 2.3.1.85, 2.3.1.86, 4.2.1.59, 4.2.1.61
   H2O + trans-Tetradec-2-enoyl-[acp] <-> (3R)-3-Hydroxytetradecanoyl-[acyl-carrier protein]  (intracellular)
   Genes: STAUR_5575

35. (3R)-3-Hydroxydodecanoyl-[acyl-carrier-protein]:NADP+ oxidoreductase (MNXR186_i), EC 1.1.1.100, 2.3.1.85, 2.3.1.86
   H(+) + 3-Oxododecanoyl-[acp] + NADPH <-> (R)-3-Hydroxydodecanoyl-[acp] + NADP(+)  (intracellular)
   Genes: STAUR_0276 or STAUR_2087 or STAUR_2729 or STAUR_4743 or STAUR_5620 or STAUR_7849

36. (3R)-3-Hydroxybutanoyl-[acyl-carrier-protein] hydro-lyase (MNXR142_i), EC 2.3.1.85, 2.3.1.86, 4.2.1.58, 4.2.1.59, 4.2.1.60, 4.2.1.61
   H2O + trans-Dodec-2-enoyl-[acp] <-> (R)-3-Hydroxydodecanoyl-[acp]  (intracellular)
   Genes: STAUR_5575

37. (3R)-3-Hydroxydecanoyl-[acyl-carrier-protein]:NADP+ oxidoreductase (MNXR185_i), EC 1.1.1.100, 2.3.1.85, 2.3.1.86
   H(+) + 3-Oxodecanoyl-[acp] + NADPH <-> (3R)-3-Hydroxydecanoyl-[acyl-carrier protein] + NADP(+)  (intracellular)
   Genes: STAUR_0276 or STAUR_2087 or STAUR_2729 or STAUR_4743 or STAUR_5620 or STAUR_7849

38. (3R)-3-Hydroxybutanoyl-[acyl-carrier-protein] hydro-lyase (MNXR141_i), EC 2.3.1.85, 2.3.1.86, 4.2.1.58, 4.2.1.59, 4.2.1.60, 4.2.1.61
   H2O + trans-Dec-2-enoyl-[acp] <-> (3R)-3-Hydroxydecanoyl-[acyl-carrier protein]  (intracellular)
   Genes: STAUR_5575

39. (3R)-3-Hydroxyoctanoyl-[acyl-carrier-protein]:NADP+ oxidoreductase (MNXR196_i), EC 1.1.1.100, 2.3.1.85, 2.3.1.86
   H(+) + 3-Oxooctanoyl-[acp] + NADPH <-> (3R)-3-Hydroxyoctanoyl-[acyl-carrier protein] + NADP(+)  (intracellular)
   Genes: STAUR_0276 or STAUR_2087 or STAUR_2729 or STAUR_4743 or STAUR_5620 or STAUR_7849

40. (3R)-3-Hydroxybutanoyl-[acyl-carrier-protein] hydro-lyase (MNXR152_i), EC 2.3.1.85, 2.3.1.86, 4.2.1.58, 4.2.1.59, 4.2.1.61
   H2O + trans-Oct-2-enoyl-[acp] <-> (3R)-3-Hydroxyoctanoyl-[acyl-carrier protein]  (intracellular)
   Genes: STAUR_5575

41. (3R)-3-Hydroxyhexanoyl-[acyl-carrier-protein]:NADP+ oxidoreductase (MNXR195_i), EC 1.1.1.100, 2.3.1.85, 2.3.1.86
   H(+) + 3-Oxohexanoyl-[acp] + NADPH <-> (R)-3-Hydroxyhexanoyl-[acp] + NADP(+)  (intracellular)
   Genes: STAUR_0276 or STAUR_2087 or STAUR_2729 or STAUR_4743 or STAUR_5620 or STAUR_7849

42. (3R)-3-Hydroxybutanoyl-[acyl-carrier-protein] hydro-lyase (MNXR151_i), EC 2.3.1.85, 2.3.1.86, 4.2.1.58, 4.2.1.59
   H2O + trans-Hex-2-enoyl-[acp] <-> (R)-3-Hydroxyhexanoyl-[acp]  (intracellular)
   Genes: STAUR_5575

43. (3R)-3-Hydroxybutanoyl-[acyl-carrier protein]:NADP+ oxidoreductase (MNXR15709_i), EC 1.1.1.100, 2.3.1.85, 2.3.1.86
   H(+) + acetoacetyl-[acyl-carrier protein] + NADPH <-> NADP(+) + (3R)-3-Hydroxybutanoyl-[acyl-carrier protein]  (intracellular)
   Genes: STAUR_0276 or STAUR_2087 or STAUR_2729 or STAUR_4743 or STAUR_5620 or STAUR_7849

44. (3R)-3-Hydroxybutanoyl-[acyl-carrier-protein] hydro-lyase (MNXR7646_i), EC 4.2.1.58, 4.2.1.59
   H2O + But-2-enoyl-[acyl-carrier protein] <-> (3R)-3-Hydroxybutanoyl-[acyl-carrier protein]  (intracellular)
   Genes: STAUR_5575

45. Palmitate:CoA ligase (AMP-forming) (MNXR2003_i), EC 6.2.1.12, 6.2.1.3
   diphosphate(3-) + AMP + palmitoyl-CoA <-> palmitate + CoA + ATP  (intracellular)
   Genes: STAUR_2302 or STAUR_3279 or STAUR_4038 or STAUR_5152 or MetaCyc_GCZI_145_MONOMER or MetaCyc_GCZI_280_MONOMER or MetaCyc_GCZI_2348_MONOMER or MetaCyc_GCZI_4038_MONOMER or MetaCyc_GCZI_5152_MONOMER or MetaCyc_GCZI_7753_MONOMER or MetaCyc_GCZI_375_MONOMER or MetaCyc_GCZI_3279_MONOMER